Cardiolipin Biosynthesis CL(i-12:0/i-15:0/i-13:0/i-21:0) (SMP0052173, PW053081)

Organism: Homo sapiens
Category: Disease

Description:
Cardiolipin (CL) is an important component of the inner mitochondrial membrane where it constitutes about 20% of the total lipid composition. It is essential for the optimal function of numerous enzymes that are involved in mitochondrial energy metabolism. (Wikipedia) Cardiolipin biosynthesis occurs mainly in the mitochondria, but there also exists an alternative synthesis route for CDP-diacylglycerol that takes place in the endoplasmic reticulum. This second route may supplement this pathway. All membrane-localized enzymes are coloured dark green in the image. First, dihydroxyacetone phosphate (or glycerone phosphate) from glycolysis is used by the cytosolic enzyme glycerol-3-phosphate dehydrogenase [NAD(+)] to synthesize sn-glycerol 3-phosphate. Second, the mitochondrial outer membrane enzyme glycerol-3-phosphate acyltransferase esterifies an acyl-group to the sn-1 position of sn-glycerol 3-phosphate to form 1-acyl-sn-glycerol 3-phosphate (lysophosphatidic acid or LPA). Third, the enzyme 1-acyl-sn-glycerol-3-phosphate acyltransferase converts LPA into phosphatidic acid (PA or 1,2-diacyl-sn-glycerol 3-phosphate) by esterifying an acyl-group to the sn-2 position of the glycerol backbone. PA is then transferred to the inner mitochondrial membrane to continue cardiolipin synthesis. Fourth, magnesium-dependent phosphatidate cytidylyltransferase catalyzes the conversion of PA into CDP-diacylglycerol. Fifth, CDP-diacylglycerol--glycerol-3-phosphate 3-phosphatidyltransferase synthesizes phosphatidylglycerophosphate (PGP). Sixth, phosphatidylglycerophosphatase and protein-tyrosine phosphatase dephosphorylates PGP to form phosphatidylglycerol (PG). Last, cardiolipin synthase catalyzes the synthesis of cardiolipin by transferring a phosphatidyl group from a second CDP-diacylglycerol to PG. It requires a divalent metal cation cofactor. Newly synthesized cardiolipins undergo remodeling, a process carried out by the enzyme tafazzin. A mutated tafazzin gene disrupts this post-synthetic remodeling and causes Barth syndrome (BTHS), an X-linked human disease (PMID: 16973164). BTHS patients seem to lack acyl specificity and consequently, many potential cardiolipin species can exist (PMID: 16226238).

Reactions and transport:
1. NADH + Dihydroxyacetone phosphate + Hydrogen Ion => NAD + Glycerol 3-phosphate; enzyme: Glycerol-3-phosphate dehydrogenase [NAD(+)], cytoplasmic (GPD1)
2. Isododecanoyl-CoA + Glycerol 3-phosphate => Coenzyme A + LPA(i-12:0/0:0); enzyme: Glycerol-3-phosphate acyltransferase 1, mitochondrial (GPAM)
3. LPA(i-12:0/0:0) + Isopentadecanoyl-CoA => Coenzyme A + PA(i-12:0/i-15:0); enzyme: 1-acyl-sn-glycerol-3-phosphate acyltransferase epsilon (AGPAT5)
4. Cytidine triphosphate + PA(i-12:0/i-15:0) => Pyrophosphate + CDP-DG(i-12:0/i-15:0); enzyme: Phosphatidate cytidylyltransferase 2 (CDS2); EC 2.7.7.41
5. Glycerol 3-phosphate + CDP-DG(i-12:0/i-15:0) => PGP(i-12:0/i-15:0) + Cytidine monophosphate; enzyme: CDP-diacylglycerol--glycerol-3-phosphate 3-phosphatidyltransferase, mitochondrial (PGS1); EC 2.7.8.5
6. PGP(i-12:0/i-15:0) + Water => PG(i-12:0/i-15:0) + Phosphate; enzyme: Phosphatidylglycerophosphatase and protein-tyrosine phosphatase 1 (PTPMT1)
7. CDP-DG(i-13:0/i-21:0) + PG(i-12:0/i-15:0) => Cytidine monophosphate + CL(i-12:0/i-15:0/i-13:0/i-21:0); enzyme: Cardiolipin synthase (CRLS1)

Linked pathways:
Glycolysis via Dihydroxyacetone phosphate

Proteins:
Phosphatidate cytidylyltransferase 2 (CDS2, O95674); Cardiolipin synthase (CRLS1, Q9UJA2); CDP-diacylglycerol--glycerol-3-phosphate 3-phosphatidyltransferase, mitochondrial (PGS1, Q32NB8); Glycerol-3-phosphate acyltransferase 1, mitochondrial (GPAM, Q9HCL2); Glycerol-3-phosphate dehydrogenase [NAD(+)], cytoplasmic (GPD1, P21695); Phosphatidylglycerophosphatase and protein-tyrosine phosphatase 1 (PTPMT1, Q8WUK0); 1-acyl-sn-glycerol-3-phosphate acyltransferase epsilon (AGPAT5, Q9NUQ2)

Metabolites:
CDP-DG(i-12:0/i-15:0); CDP-DG(i-13:0/i-21:0); CL(i-12:0/i-15:0/i-13:0/i-21:0); Coenzyme A; Cytidine monophosphate; Cytidine triphosphate; Dihydroxyacetone phosphate; Glycerol 3-phosphate; Hydrogen Ion; Isododecanoyl-CoA; Isopentadecanoyl-CoA; LPA(i-12:0/0:0); NAD; NADH; PA(i-12:0/i-15:0); PG(i-12:0/i-15:0); PGP(i-12:0/i-15:0); Phosphate; Pyrophosphate; Water

References:
PMID 16678169, PMID 21173190, PMID 22409430, PMID 18238778, PMID 16460752, PMID 24549054, PMID 7772607, PMID 14702039, PMID 17974005